Thiamine metabolism in Homo sapiens
Subsystem of Generic genome-scale metabolic model of Homo sapiens (WalhoutLab/eFPA), a genome-scale metabolic model of Homo sapiens. It holds 7 reactions and 6 genes.

reaction | equation | compartment | EC | gene rule | PMID
HMR_8744 | H2O + thiamin-PP → H+ + Pi + thiamin-P | mitochondria | - | NTPCR | -
HMR_4204 | ATP + thiamin → AMP + H+ + thiamin-PP | cytosol | 2.7.6.2 | TPK1 | -
HMR_4206 | ATP + thiamin-PP → ADP + thiamin-PPP | cytosol | 2.7.6.2 | TPK1 | -
HMR_4207 | H2O + thiamin-PPP → H+ + Pi + thiamin-PP | cytosol | 3.6.1.28 | THTPA | -
HMR_4208 | H2O + thiamin-PP → H+ + Pi + thiamin-P | cytosol | 3.6.1.15 | NTPCR | -
HMR_8748 | H2O + thiamin-P → Pi + thiamin | cytosol | - | - | -
HMR_8746 | H+ + pyruvate + thiamin-PP → 2-(alpha-hydroxyethyl)thiamine-diphosphate + CO2 | cytosol | 1.2.4.1 | (PDHA1 and PDHB) or (PDHA2 and PDHB) | -

Genes: TPK1, THTPA, NTPCR, PDHA1, PDHB, PDHA2